AGORA2 Enterococcus faecium E1575: Pentose phosphate pathway
Organism: Enterococcus faecium E1575
26 reactions and 25 genes.

reaction | equation | compartment | EC | gene rule | PMID
DRBK: Deoxyribokinase | ATP + 2-deoxy-D-ribose => 2-deoxy-D-ribose 5-phosphate(2-) + ADP + proton | cytosol | 2.7.1.15 | OI9_RS16905 | -
DRPAr: 2-Deoxy-D-ribose-5-phosphate acetaldehyde-lyase | 2-deoxy-D-ribose 5-phosphate(2-) <=> Acetaldehyde + Glyceraldehyde 3-phosphate | cytosol | 4.1.2.4 | OI9_RS13770 | -
EDA_R: 2-dehydro-3-deoxy-D-gluconate-6-phosphate | 2-Dehydro-3-deoxy-D-gluconate 6-phosphate <=> Glyceraldehyde 3-phosphate + Pyruvate | cytosol | 4.1.2.14 | 1138898.3.1706_1.peg or 1138898.3.1860_1.peg | -
TALA: Transaldolase | Glyceraldehyde 3-phosphate + Sedoheptulose 7-phosphate <=> D-Erythrose 4-phosphate + D-Fructose 6-phosphate | cytosol | 2.2.1.2 | 1138898.3.727_41.peg | -
FBA3: Sedoheptulose 1,7-bisphosphate D-glyceraldehyde-3-phosphate-lyase | Sedoheptulose 1,7-bisphosphate <=> Dihydroxyacetone phosphate + D-Erythrose 4-phosphate | cytosol | 4.1.2.13 | OI9_RS07150 | -
TKT2: Transketolase | D-Erythrose 4-phosphate + D-xylulose 5-phosphate(2-) <=> D-Fructose 6-phosphate + Glyceraldehyde 3-phosphate | cytosol | 2.2.1.1 | 1138898.3.534_42.peg | -
TKT1: Transketolase | alpha-D-Ribose 5-phosphate + D-xylulose 5-phosphate(2-) <=> Glyceraldehyde 3-phosphate + Sedoheptulose 7-phosphate | cytosol | 2.2.1.1 | 1138898.3.534_42.peg | -
PFK_3: ATPSedoheptulose 7-phosphate 1-phosphotransferase | ATP + Sedoheptulose 7-phosphate => ADP + proton + Sedoheptulose 1,7-bisphosphate | cytosol | 2.7.1.11 | OI9_RS06160 | -
r0570: 2-Deoxy-D-Ribose 1-Phosphate 1, 5-Phosphomutase Ec:5.4.2.7 | 2-Deoxy-D-ribose 1-phosphate <=> 2-deoxy-D-ribose 5-phosphate(2-) | cytosol | 5.4.2.7 | OI9_RS13800 | -
G6PBDH: beta-D-Glucose-6-phosphateNADP+ 1-oxoreductase | beta-D-glucose 6-phosphate + Nicotinamide adenine dinucleotide phosphate <=> 6-phospho-D-glucono-1,5-lactone + proton + Nicotinamide adenine dinucleotide phosphate - reduced | cytosol | 1.1.1.49 | 1138898.3.123_46.peg | -
PGL: 6-Phosphogluconolactonase | 6-phospho-D-glucono-1,5-lactone + Water => 6-Phospho-D-gluconate + proton | cytosol | 3.1.1.31 | 1138898.3.1803_32.peg | -
GND: Phosphogluconate Dehydrogenase | 6-Phospho-D-gluconate + Nicotinamide adenine dinucleotide phosphate => Carbon dioxide + Nicotinamide adenine dinucleotide phosphate - reduced + D-ribulose 5-phosphate(2-) | cytosol | 1.1.1.351, 1.1.1.44 | 1138898.3.3_18.peg or 1138898.3.716_18.peg | -
RPE: Ribulose 5-Phosphate 3-Epimerase | D-ribulose 5-phosphate(2-) <=> D-xylulose 5-phosphate(2-) | cytosol | 5.1.3.1 | OI9_RS16695 | -
XU5PG3PL: D-Xylulose 5-phosphate D-glyceraldehyde-3-phosphate-lyase | hydrogenphosphate + D-xylulose 5-phosphate(2-) => Acetyl phosphate + Glyceraldehyde 3-phosphate + Water | cytosol | 4.1.2.22 | OI9_RS10395 | -
RPI: Ribose-5-Phosphate Isomerase | alpha-D-Ribose 5-phosphate <=> D-ribulose 5-phosphate(2-) | cytosol | 5.3.1.6 | 1138898.3.1543_39.peg | -
G6PDH2: glucose 6-phosphate dehydrogenase | D-Glucose 6-phosphate + Nicotinamide adenine dinucleotide phosphate => 6-phospho-D-glucono-1,5-lactone + proton + Nicotinamide adenine dinucleotide phosphate - reduced | cytosol | - | 1138898.3.123_46.peg | -
GLCND: Gluconate dehydratase | D-gluconate => 2-Dehydro-3-deoxy-D-gluconate + Water | cytosol | 4.2.1.39 | OI9_RS15375 | -
GNK: gluconokinase | ATP + D-gluconate => 6-Phospho-D-gluconate + ADP + proton | cytosol | 2.7.1.12 | OI9_RS16255 | -
GNOX: beta-D-Glucose:NAD+ 1-oxoreductase | beta D-glucose + Nicotinamide adenine dinucleotide <=> Gluconolactone + proton + Nicotinamide adenine dinucleotide - reduced | cytosol | 1.1.1.47 | 1138898.3.2295_16.peg or 1138898.3.697_16.peg or 1138898.3.867_16.peg | -
GNOXy: beta-D-Glucose:NADP+ 1-oxoreductase | beta D-glucose + Nicotinamide adenine dinucleotide phosphate <=> Gluconolactone + proton + Nicotinamide adenine dinucleotide phosphate - reduced | cytosol | 1.1.1.47 | 1138898.3.2295_16.peg or 1138898.3.697_16.peg or 1138898.3.867_16.peg | -
PPM: Phosphopentomutase | alpha-D-Ribose 1-phosphate <=> alpha-D-Ribose 5-phosphate | cytosol | 5.4.2.-, 5.4.2.2, 5.4.2.7 | OI9_RS13800 | -
PRPPS: Phosphoribosylpyrophosphate Synthetase | ATP + alpha-D-Ribose 5-phosphate <=> AMP + proton + 5-Phospho-alpha-D-ribose 1-diphosphate | cytosol | 2.7.6.1 | OI9_RS16615 or OI9_RS12945 | -
RBK: Ribokinase | ATP + D-ribose => ADP + proton + alpha-D-Ribose 5-phosphate | cytosol | 2.7.1.15 | OI9_RS16905 | -
RBK_D: D-Ribulokinase | ATP + D-ribulose => ADP + proton + D-ribulose 5-phosphate(2-) | cytosol | 2.7.1.47 | OI9_RS15130 | -
RBK_L1: L-ribulokinase (L-ribulose) | ATP + L-Ribulose => ADP + proton + L-Ribulose 5-phosphate | cytosol | 2.7.1.16 | OI9_RS15130 | -
XYLK: Xylulokinase | ATP + D-xylulose => ADP + proton + D-xylulose 5-phosphate(2-) | cytosol | 2.7.1.17 | OI9_RS16340 | -

Genes: OI9_RS16905, OI9_RS13770, 1138898.3.1706_1.peg, 1138898.3.1860_1.peg, OI9_RS07150, 1138898.3.123_46.peg, OI9_RS15375, 1138898.3.3_18.peg, 1138898.3.716_18.peg, OI9_RS16255, 1138898.3.2295_16.peg, 1138898.3.697_16.peg, 1138898.3.867_16.peg, OI9_RS06160, 1138898.3.1803_32.peg, OI9_RS13800, OI9_RS16615, OI9_RS12945, OI9_RS15130, OI9_RS16695, 1138898.3.1543_39.peg, 1138898.3.727_41.peg, 1138898.3.534_42.peg, OI9_RS10395, OI9_RS16340